Pathway: Arginine biosynthesis - Escherichia coli O7:K1 IAI39 (ExPEC)
KEGG pathway ect00220
Organism: Escherichia coli O7:K1 IAI39 (ExPEC) (Prokaryotes > Bacteria > Enterobacteria > Escherichia)
Derived from the reference map by orthology, which does not show that the pathway is active here.
Class: Metabolism > Amino acid metabolism

[Ornithine biosynthesis, glutamate => ornithine (module M00028, complete in this genome)]
(1) L-Glutamate => N-Acetyl-L-glutamate. Acetyl-CoA + L-Glutamate <=> CoA + N-Acetyl-L-glutamate (R00259, EC 2.3.1.1). Catalysed by amino-acid N-acetyltransferase: argA (ECIAI39_3237).
(2) N-Acetyl-L-glutamate => N-Acetyl-L-glutamate 5-phosphate. ATP + N-Acetyl-L-glutamate <=> ADP + N-Acetyl-L-glutamate 5-phosphate (R02649, EC 2.7.2.8). Catalysed by acetylglutamate kinase: argB (ECIAI39_3030).
(3) N-Acetyl-L-glutamate 5-phosphate => N-Acetyl-L-glutamate 5-semialdehyde. N-Acetyl-L-glutamate 5-semialdehyde + Orthophosphate + NADP+ <=> N-Acetyl-L-glutamate 5-phosphate + NADPH + H+ (R03443, EC 1.2.1.38). Catalysed by N-acetyl-gamma-glutamyl-phosphate reductase: argC (ECIAI39_3031).
(4) N-Acetyl-L-glutamate 5-semialdehyde => N-Acetylornithine. N-Acetylornithine + 2-Oxoglutarate <=> N-Acetyl-L-glutamate 5-semialdehyde + L-Glutamate (R02283, EC 2.6.1.11). Catalysed by acetylornithine/N-succinyldiaminopimelate aminotransferase: argD (ECIAI39_3843).
(5) N-Acetylornithine => L-Ornithine. N-Acetylornithine + H2O <=> Acetate + L-Ornithine (R00669, EC 3.5.1.16). Catalysed by acetylornithine deacetylase: argE (ECIAI39_3032).

[Arginine biosynthesis, ornithine => arginine (module M00844, complete in this genome)]
(1) Carbamoyl phosphate + L-Ornithine => L-Citrulline. Carbamoyl phosphate + L-Ornithine <=> Orthophosphate + L-Citrulline (R01398, EC 2.1.3.3). Catalysed by ornithine carbamoyltransferase: arcB (ECIAI39_4723), argI (ECIAI39_4727).
(2) L-Citrulline + L-Aspartate => N-(L-Arginino)succinate. ATP + L-Citrulline + L-Aspartate <=> AMP + Diphosphate + N-(L-Arginino)succinate (R01954, EC 6.3.4.5). Catalysed by argininosuccinate synthase: argG (ECIAI39_3668).
(3) N-(L-Arginino)succinate => L-Arginine + Fumarate. N-(L-Arginino)succinate <=> Fumarate + L-Arginine (R01086, EC 4.3.2.1). Catalysed by argininosuccinate lyase: argH (ECIAI39_3029).

[Ornithine-ammonia cycle (module M00978, partly present)]
(1) Ammonia => L-Glutamine. ATP + L-Glutamate + Ammonia <=> ADP + Orthophosphate + L-Glutamine (R00253, EC 6.3.1.2). Catalysed by glutamine synthetase: glnA (ECIAI39_3131).
(2) L-Glutamine => Carbamoyl phosphate. 2 ATP + L-Glutamine + HCO3- + H2O <=> 2 ADP + Orthophosphate + L-Glutamate + Carbamoyl phosphate (R00575, EC 6.3.5.5). Catalysed by carbamoyl-phosphate synthase large subunit: carB (ECIAI39_0034); carbamoyl-phosphate synthase small subunit: carA (ECIAI39_0033).
(3) Carbamoyl phosphate => L-Citrulline. Reaction R01398 (arcB, argI), as in step 1 of module M00844.
(4) L-Citrulline => N-(L-Arginino)succinate. Reaction R01954 (argG), as in step 2 of module M00844.
(5) N-(L-Arginino)succinate => L-Arginine. Reaction R01086 (argH), as in step 3 of module M00844.
(6) L-Arginine => CO2 + Ammonia. Reaction R13308. No gene is listed for this step.

[Further reactions]
* N-Acetyl-L-citrulline => L-Citrulline. N-Acetyl-L-citrulline + H2O <=> Acetate + L-Citrulline (R09107, EC 3.5.1.16). Catalysed by acetylornithine deacetylase: argE.
* Ammonia <=> Carbamoyl phosphate. ATP + Ammonia + HCO3- <=> ADP + Carbamoyl phosphate + H2O (R00150, EC 2.7.2.2). Catalysed by carbamate kinase: yahI (ECIAI39_0364), ybcF (ECIAI39_0484), yqeA (ECIAI39_3289), arcC (ECIAI39_4724).
* L-Glutamate <=> Ammonia. L-Glutamate + NADP+ + H2O <=> 2-Oxoglutarate + Ammonia + NADPH + H+ (R00248, EC 1.4.1.4). Catalysed by glutamate dehydrogenase (NADP+): gdhA (ECIAI39_1294).
* L-Arginine <=> L-Citrulline. L-Arginine + H2O <=> L-Citrulline + Ammonia (R00552, EC 3.5.3.6). Catalysed by arginine deiminase: ECIAI39_4725.
* L-Glutamine => Ammonia. L-Glutamine + H2O <=> L-Glutamate + Ammonia (R00256, EC 3.5.1.2, 6.3.5.5). Catalysed by glutaminase: yneH (ECIAI39_1788); carbamoyl-phosphate synthase large subunit: carB; carbamoyl-phosphate synthase small subunit: carA.
* 2-Oxoglutarate => L-Glutamate. L-Alanine + 2-Oxoglutarate <=> Pyruvate + L-Glutamate (R00258, EC 2.6.1.2). Catalysed by alanine-synthesizing transaminase: yfbQ (ECIAI39_2437).
* 2-Oxoglutarate => L-Glutamate. L-Aspartate + 2-Oxoglutarate <=> Oxaloacetate + L-Glutamate (R00355, EC 2.6.1.1). Catalysed by aspartate aminotransferase: aspC (ECIAI39_2219).

[Modules complete in this genome]
* Ornithine biosynthesis, glutamate => ornithine (M00028)
* Arginine biosynthesis, ornithine => arginine (M00844)
